One subsystem of KBase model GCF_001578185.1, a genome-scale metabolic model of Peribacillus simplex: 16 reactions and 21 genes.
The model file names no subsystems; reactions are grouped by the subsystem or pathway that their identifiers have in BiGG, VMH, KEGG or MetaCyc, so a group may be only a fragment of its pathway.

reaction | equation | compartment | EC | gene rule | PMID
rxn03397_c0 | S-Adenosyl-L-methionine + 2-Octaprenyl-6-methoxy-1,4-benzoquinone => S-Adenosyl-homocysteine + H+ + 2-Octaprenyl-3-methyl-6-methoxy-1,4-benzoquinone | cytosol | 2.1.1.201 | UP17_RS21030 and UP17_RS14475 | -
2-Octaprenyl-3-methyl-6-methoxy-1,4-benzoquinone ,NADPH2:oxygen oxidoreductase | NADPH + O2 + H+ + 2-Octaprenyl-3-methyl-6-methoxy-1,4-benzoquinone => H2O + NADP + 2-Octaprenyl-3-methyl-5-hydroxy-6-methoxy-1,4-benzoquinone | cytosol | 1.14.13.- | - | -
3-demethylubiquinone-9 3-o-methyltransferase | S-Adenosyl-L-methionine + 2-Octaprenyl-3-methyl-5-hydroxy-6-methoxy-1,4-benzoquinone => S-Adenosyl-homocysteine + H+ + Ubiquinone-8 | cytosol | 2.1.1.64 | - | -
L-Tyrosine:2-oxoglutarate aminotransferase | 2-Oxoglutarate + L-Tyrosine <=> L-Glutamate + p-hydroxyphenylpyruvate | cytosol | 2.6.1.1, 2.6.1.5, 2.6.1.57 | (UP17_RS15255 and UP17_RS22810 and UP17_RS20900 and UP17_RS22365 and UP17_RS19980 and UP17_RS23980 and UP17_RS20575 and UP17_RS25230 and UP17_RS03605) or (UP17_RS15385 and UP17_RS05225) | -
rxn04674 | S-Adenosyl-L-methionine + Demethylphylloquinone => S-Adenosyl-homocysteine + H+ + Vitamin K1 | cytosol | 2.1.1.163 | UP17_RS21030 and UP17_RS14475 | -
Chorismate hydroxymutase | Chorismate <=> Isochorismate | cytosol | 5.4.4.2, 5.4.99.6 | UP17_RS22205 or UP17_RS22205 | -
2-succinyl-5-enolpyruvyl-6-hydroxy-3-cyclohexene-1-carboxylate synthase | 2-Oxoglutarate + H+ + Isochorismate => CO2 + 2-Succinyl-5-enolpyruvyl-6-hydroxy-3-cyclohexene-1-carboxylate | cytosol | 2.2.1.9 | UP17_RS22200 | -
2-succinyl-6-hydroxy-2,4-cyclohexadiene-1-carboxylate synthase | 2-Succinyl-5-enolpyruvyl-6-hydroxy-3-cyclohexene-1-carboxylate => Pyruvate + SHCHC | cytosol | 4.2.99.20 | UP17_RS22195 | -
(1R,6R)-6-hydroxy-2-succinylcyclohexa-2,4-diene-1-carboxylate hydrolyase (2-succinylbenzoate-forming) | SHCHC => H2O + Succinylbenzoate | cytosol | 4.2.1.113 | UP17_RS04715 and UP17_RS22180 and UP17_RS09480 | -
O-Succinylbenzoate:CoA ligase (AMP-forming) | ATP + CoA + Succinylbenzoate => PPi + AMP + H+ + Succinylbenzoyl-CoA | cytosol | 6.2.1.26 | UP17_RS22185 | -
O-Succinylbenzoyl-CoA 1,4-dihydroxy-2-naphthoate-lyase | Succinylbenzoyl-CoA => CoA + 1-4-Dihydroxy-2-naphthoate | cytosol | 4.1.3.36 | UP17_RS22190 | -
4-(2-carboxyphenyl)-4-oxobutanoyl-CoA dehydratase (cyclizing) | H+ + Succinylbenzoyl-CoA => H2O + 1,4-Dihydroxy-2-naphthoyl-CoA | cytosol | 4.1.3.36 | UP17_RS22190 | -
S-adenosyl-L-methionine:3-(all-trans-octaprenyl)benzene-1,2-diol 2-O-methyltransferase | S-Adenosyl-L-methionine + 2-Octaprenyl-6-hydroxyphenol => S-Adenosyl-homocysteine + H+ + 2-Octaprenyl-6-methoxyphenol | cytosol | 2.1.1.222 | - | -
chorismate pyruvate-lyase (4-hydroxybenzoate-forming) | Chorismate => Pyruvate + 4-Hydroxybenzoate | cytosol | 4.1.3.40 | - | -
all-trans-octaprenyl-diphosphate:4-hydroxybenzoate 3-octaprenyltransferase | 4-Hydroxybenzoate + Farnesylfarnesylgeraniol => PPi + H+ + 3-Octaprenyl-4-hydroxybenzoate | cytosol | 2.5.1.-, 2.5.1.39 | - | -
3-octaprenyl-4-hydroxybenzoate carboxy-lyase | H+ + 3-Octaprenyl-4-hydroxybenzoate => CO2 + 2-Octaprenylphenol | cytosol | 4.1.1.- | - | -

Genes: UP17_RS22190, UP17_RS21030, UP17_RS14475, UP17_RS22195, UP17_RS15255, UP17_RS22810, UP17_RS20900, UP17_RS22365, UP17_RS19980, UP17_RS23980, UP17_RS20575, UP17_RS25230, UP17_RS03605, UP17_RS15385, UP17_RS05225, UP17_RS22200, UP17_RS22185, UP17_RS22205, UP17_RS04715, UP17_RS22180, UP17_RS09480

Subsystem: Ubiquinone and other terpenoid-quinone biosynthesis